Histidine metabolism in Clostridium sticklandii (strain ATCC 12662 / DSM 519 / JCM 1433 / NCIB 10654)
Subsystem of Path2Models BMID000000140402, a genome-scale metabolic model of Clostridium sticklandii (strain ATCC 12662 / DSM 519 / JCM 1433 / NCIB 10654). It holds 17 reactions and 29 genes.
The model assigns no subsystems; reactions are grouped by the KEGG pathway of their KEGG reaction, so a group may be only a fragment of its pathway. Arrows are two-way because the pipeline did not curate directions.

1. 4-imidazolone-5-propanoate amidohydrolase (MNXR55662_i), EC 3.5.2.7
   H(+) + H2O + 4-Imidazolone-5-propanoate <=> H(+) + N-formimidoyl-L-glutamate(1-)  (intracellular)
   Genes: CLOST_1284 or MetaCyc_GJE9_848_MONOMER or MetaCyc_GJE9_1332_MONOMER

2. N-Formimino-L-glutamate formiminohydrolase (MNXR33152_i), EC 3.5.3.8
   H2O + N-formimidoyl-L-glutamate(1-) <=> formamide + L-glutamate  (intracellular)
   Genes: CLOST_2035 or CLOST_1282 or MetaCyc_GJE9_2099_MONOMER

3. 5-Formiminotetrahydrofolate:L-glutamate N-formiminotransferase (MNXR32839_i), EC 2.1.2.5, 4.3.1.4
   L-glutamate + 5-formimidoyltetrahydrofolate(2-) <=> N-formimidoyl-L-glutamate(1-) + (6S)-5,6,7,8-tetrahydrofolate  (intracellular)
   Genes: CLOST_1282 or CLOST_2035

4. 5-Amino-2-oxopentanoate:2-oxoglutarate aminotransferase (MNXR31722_i), EC 2.6.1.9
   3-(imidazol-4-yl)-2-oxopropyl phosphate(2-) + L-glutamate <=> L-histidinol phosphate(1-) + 2-oxoglutarate  (intracellular)
   Genes: CLOST_0522 or MetaCyc_GJE9_1980_MONOMER or MetaCyc_GJE9_565_MONOMER

5. R00270 (MNXR14553_i)
   H(+) + H2O + 4-oxoglutaramate <=> H(+) + NH4(+) + 2-oxoglutarate  (intracellular)

6. L-histidine ammonia-lyase (urocanate-forming) (MNXR2963_i), EC 4.3.1.3
   NH4(+) + trans-urocanate <=> L-histidine zwitterion  (intracellular)
   Genes: CLOST_0026 or MetaCyc_GJE9_28_MONOMER

7. L-histidinal:NAD+ oxidoreductase (MNXR59227_i), EC 1.1.1.23
   H2O + L-histidinal + NAD(+) <=> 2 H(+) + NADH(2-) + L-histidine zwitterion  (intracellular)
   Genes: CLOST_0521 or MetaCyc_GJE9_564_MONOMER

8. L-Histidinol:NAD+ oxidoreductase (MNXR58251_i), EC 1.1.1.23
   H(+) + NADH(2-) + L-histidinal <=> L-histidinol(1+) + NAD(+)  (intracellular)
   Genes: CLOST_0521 or MetaCyc_GJE9_564_MONOMER

9. L-Histidinol-phosphate phosphohydrolase (MNXR2969_i), EC 3.1.3.15
   L-histidinol(1+) + phosphate <=> L-histidinol phosphate(1-) + H2O  (intracellular)
   Genes: CLOST_2370 or MetaCyc_GJE9_2441_MONOMER

10. R04558 (MNXR31741_i), EC 2.4.2.-, 4.1.3.-
   H(+) + D-erythro-1-(imidazol-4-yl)glycerol 3-phosphate(2-) + 5-amino-1-(5-phospho-D-ribosyl)imidazole-4-carboxamide(2-) + L-glutamate <=> 5-[(5-phospho-1-deoxy-D-ribulos-1-ylimino)methylamino]-1-(5-phospho-D-ribosyl)imidazole-4-carboxamide + L-glutamine zwitterion  (intracellular)
   Genes: CLOST_0526 or CLOST_0524 or MetaCyc_GJE9_569_MONOMER

11. N-(5'-Phospho-D-ribosylformimino)-5-amino-1- (5''-phospho-D-ribosyl)-4-imidazolecarboxamide ketol-isomerase (MNXR4439_i), EC 5.3.1.16
   1-(5-phospho-D-ribosyl)-5-[(5-phospho-D-ribosylamino)methylideneamino]imidazole-4-carboxamide(4-) <=> 5-[(5-phospho-1-deoxy-D-ribulos-1-ylimino)methylamino]-1-(5-phospho-D-ribosyl)imidazole-4-carboxamide  (intracellular)
   Genes: CLOST_0525 or MetaCyc_GJE9_568_MONOMER

12. 4,5-Dihydro-4-oxo-5-imidazolepropanoate hydro-lyase (MNXR56038_i), EC 4.2.1.49
   H(+) + 4-Imidazolone-5-propanoate <=> H(+) + H2O + trans-urocanate  (intracellular)
   Genes: CLOST_0027 or MetaCyc_GJE9_29_MONOMER

13. 1-(5-phospho-D-ribosyl)-ATP:diphosphate phospho-alpha-D-ribosyl-transferase (MNXR55088_i), EC 2.4.2.17
   ATP + 5-phosphoribosyl diphosphate <=> diphosphate(3-) + 1-(5-phospho-D-ribosyl)-ATP  (intracellular)
   Genes: CLOST_0520 or MetaCyc_GJE9_563_MONOMER

14. Phosphoribosyl-ATP pyrophosphohydrolase (MNXR4426_i), EC 3.6.1.31
   H(+) + diphosphate(3-) + 1-(5-phosphoribosyl)-5'-AMP <=> 1-(5-phospho-D-ribosyl)-ATP + H2O  (intracellular)
   Genes: CLOST_0527 or MetaCyc_GJE9_571_MONOMER

15. D-erythro-1-(Imidazol-4-yl)glycerol 3-phosphate hydro-lyase (MNXR3090_i), EC 4.2.1.19
   3-(imidazol-4-yl)-2-oxopropyl phosphate(2-) + H2O <=> D-erythro-1-(imidazol-4-yl)glycerol 3-phosphate(2-)  (intracellular)
   Genes: CLOST_0523 or MetaCyc_GJE9_566_MONOMER

16. 1-(5-phospho-D-ribosyl)-AMP 1,6-hydrolase (MNXR4424_i), EC 3.5.4.19
   1-(5-phospho-D-ribosyl)-5-[(5-phospho-D-ribosylamino)methylideneamino]imidazole-4-carboxamide(4-) <=> 1-(5-phosphoribosyl)-5'-AMP + H2O  (intracellular)
   Genes: CLOST_0527 or MetaCyc_GJE9_570_MONOMER

17. R04282 (MNXR59621_i)
   H(+) + H2O + 4-Imidazolone-5-propanoate <=> H(+) + formyl-isoglutamine  (intracellular)